Organism: Porphyromonas uenonis 60-3
Category: Metabolite Pathway / Metabolic
Propagated by homology from SMP0001036

Description:
Fatty acid oxidation is also known as beta-oxidation. Fatty acids are an important energy source because they are anhydrous and can be reduced. Fatty acids are good sources of energy as they yield more energy than carbohydrates. The fatty acid oxidation pathway degrades fatty acids into acetyl-CoA under anaerobic and aerobic conditions. Enzymes of this pathway can process short and long chain fatty acids. The first step in the pathway is the conversion of acyl-CoA to enoyl-CoA. The pathway continues in a cycle, each turn removing two carbon atoms from the input acyl-CoA to produce acetyl-CoA. Each turn also produces NADH.

Pathway: Fatty Acid Oxidation (Laurate) (SMP0377261)